A KEGG organism pathway
Organism: Erythrobacter sp. KY5 (Prokaryotes > Bacteria > Alphaproteobacteria > Erythrobacter)
Derived from the reference map by orthology, which does not show that the pathway is active here.
Only part of this genome's gene assignments is listed here.

## Reactions
* 5-Oxopentanoate <=> Glutarate. 5-Oxopentanoate + NAD+ + H2O <=> Glutarate + NADH + H+ (R02401, EC 1.2.1.20). Catalysed by succinate-semialdehyde dehydrogenase / glutarate-semialdehyde dehydrogenase: CD351_05700, CD351_13190.
* Glutaryl-CoA => Crotonoyl-CoA. Glutaryl-CoA + Electron-transferring flavoprotein <=> Crotonoyl-CoA + Reduced electron-transferring flavoprotein + CO2 (R02488, EC 1.3.8.6). Catalysed by glutaryl-CoA dehydrogenase: CD351_08210, CD351_13160.
* Crotonoyl-CoA => (S)-3-Hydroxybutanoyl-CoA. (S)-3-Hydroxybutanoyl-CoA <=> Crotonoyl-CoA + H2O (R03026, EC 4.2.1.17). Catalysed by enoyl-CoA hydratase: CD351_15020.
* Acetoacetyl-CoA => Acetyl-CoA. 2 Acetyl-CoA <=> CoA + Acetoacetyl-CoA (R00238, EC 2.3.1.9). Catalysed by acetyl-CoA C-acetyltransferase: CD351_02995, CD351_03085, CD351_04325, CD351_04330, CD351_05760, CD351_10590.
* L-Lysine <=> D-Lysine (R00460, EC 5.1.1.10). Catalysed by amino-acid racemase: CD351_05450.
* [Dihydrolipoyllysine-residue succinyltransferase] S-glutaryldihydrolipoyllysine => Glutaryl-CoA. Glutaryl-CoA + Enzyme N6-(dihydrolipoyl)lysine <=> CoA + [Dihydrolipoyllysine-residue succinyltransferase] S-glutaryldihydrolipoyllysine (R02571, EC 2.3.1.61). Catalysed by 2-oxoglutarate dehydrogenase E2 component (dihydrolipoamide succinyltransferase): CD351_11865.
* Enzyme N6-(dihydrolipoyl)lysine => Enzyme N6-(lipoyl)lysine. Enzyme N6-(dihydrolipoyl)lysine + NAD+ <=> Enzyme N6-(lipoyl)lysine + NADH + H+ (R07618, EC 1.8.1.4). Catalysed by dihydrolipoyl dehydrogenase: lpdA (CD351_10100), lpdA (CD351_11880).

This pathway is Lysine degradation - Erythrobacter sp. KY5.
KEGG pathway erk00310
Class: Metabolism > Amino acid metabolism
